isopropanol biosynthesis (engineered) in an organism or community that the file does not name
Subsystem of ecoli (jotech/gapseq), a genome-scale metabolic model of an organism or community that the file does not name. It holds 22 reactions and 7 genes.

1. Succinyl-CoA:acetyl-CoA C-acyltransferase, EC 2.3.1.16, 2.3.1.9
   CoA + 3-Oxoadipyl-CoA => Acetyl-CoA + Succinyl-CoA  (cytosol)
   Genes: NP_415915.1 or NP_416728.1 or NP_416844.1 or NP_417321.2 or YP_026272.1
   KEGG R00829; MetaNetX MNXR94967

2. Acetyl-CoA:acetyl-CoA C-acetyltransferase, EC 2.3.1.16, 2.3.1.9
   2 Acetyl-CoA <=> CoA + Acetoacetyl-CoA  (cytosol)
   Genes: NP_415915.1 or NP_416728.1 or NP_416844.1 or NP_417321.2 or YP_026272.1
   KEGG R00238; MetaNetX MNXR95194

3. Acetoacetyl-CoA hydrolase, EC 3.1.2.11
   H2O + Acetoacetyl-CoA => H+ + CoA + Acetoacetate  (cytosol)
   Genes: NP_416725.1 and NP_416726.1
   KEGG R01358; MetaNetX MNXR106949

4. acetyl-CoA:propanoyl-CoA 2-C-acetyltransferase, EC 2.3.1.16, 2.3.1.9
   Acetyl-CoA + Propionyl-CoA <=> CoA + 2-Methylacetoacetyl-CoA  (cytosol)
   Genes: NP_415915.1 or NP_416728.1 or NP_416844.1 or NP_417321.2 or YP_026272.1
   KEGG R00927; MetaNetX MNXR95195

5. butanoyl-CoA:acetyl-CoA C-butanoyltransferase, EC 2.3.1.16, 2.3.1.9
   Acetyl-CoA + Butyryl-CoA <=> CoA + 3-Oxohexanoyl-CoA  (cytosol)
   Genes: NP_415915.1 or NP_416728.1 or NP_416844.1 or NP_417321.2 or YP_026272.1
   KEGG R01177; MetaNetX MNXR95196

6. Octanoyl-CoA:acetyl-CoA C-acyltransferase, EC 2.3.1.16, 2.3.1.9
   Acetyl-CoA + Octanoyl-CoA <=> CoA + 3-Oxodecanoyl-CoA  (cytosol)
   Genes: NP_415915.1 or NP_416728.1 or NP_416844.1 or NP_417321.2 or YP_026272.1
   KEGG R03778; MetaNetX MNXR95198

7. myristoyl-CoA:acetylCoA C-myristoyltransferase, EC 2.3.1.16, 2.3.1.9
   Acetyl-CoA + Myristoyl-CoA <=> CoA + 3-Oxopalmitoyl-CoA  (cytosol)
   Genes: NP_415915.1 or NP_416728.1 or NP_416844.1 or NP_417321.2 or YP_026272.1
   KEGG R03991; MetaNetX MNXR95203

8. Decanoyl-CoA:acetyl-CoA C-acyltransferase, EC 2.3.1.16, 2.3.1.9
   Acetyl-CoA + Decanoyl-CoA <=> CoA + 3-Oxododecanoyl-CoA  (cytosol)
   Genes: NP_415915.1 or NP_416728.1 or NP_416844.1 or NP_417321.2 or YP_026272.1
   KEGG R04742; MetaNetX MNXR95200

9. Hexanoyl-CoA:acetyl-CoA C-acyltransferase, EC 2.3.1.16, 2.3.1.9
   Acetyl-CoA + Hexanoyl-CoA <=> CoA + 3-Oxooctanoyl-CoA  (cytosol)
   Genes: NP_415915.1 or NP_416728.1 or NP_416844.1 or NP_417321.2 or YP_026272.1
   KEGG R04747; MetaNetX MNXR109092

10. rxn03796, EC 2.3.1.16, 2.3.1.9
   CoA + Benzoyl acetyl-CoA <=> H+ + Acetyl-CoA + Benzoyl-CoA  (cytosol)
   Genes: NP_415915.1 or NP_416728.1 or NP_416844.1 or NP_417321.2 or YP_026272.1
   KEGG R05506; MetaNetX MNXR109642

11. Acyl-CoA:acetyl-CoA C-acyltransferase, EC 2.3.1.16, 2.3.1.9
   Acetyl-CoA + Acyl-CoA <=> CoA + 3-Oxoacyl-CoA  (cytosol)
   Genes: NP_415915.1 or NP_416728.1 or NP_416844.1 or NP_417321.2 or YP_026272.1
   KEGG R00391; MetaNetX MNXR100928

12. pyruvate ferredoxin oxidoreductase, EC 1.2.7.1
   H+ + CO2 + Acetyl-CoA + 2 Reducedferredoxin <=> Pyruvate + CoA + 2 Oxidizedferredoxin  (cytosol)

13. Lauroyl-CoA:acetyl-CoA C-acyltransferase, EC 2.3.1.16, 2.3.1.9
   Acetyl-CoA + Lauroyl-CoA <=> CoA + 3-Oxotetradecanoyl-CoA  (cytosol)
   Genes: NP_415915.1 or NP_416728.1 or NP_416844.1 or NP_417321.2 or YP_026272.1
   KEGG R03858; MetaNetX MNXR95201

14. rxn07681, EC 2.3.1.16, 2.3.1.9
   Acetyl-CoA + OPC6-CoA <=> CoA + 3-Oxo-OPC8-CoA  (cytosol)
   Genes: NP_415915.1 or NP_416728.1 or NP_416844.1 or NP_417321.2 or YP_026272.1
   KEGG R07891; MetaNetX MNXR111474

15. rxn07685, EC 2.3.1.16, 2.3.1.9
   Acetyl-CoA + OPC4-CoA <=> CoA + 3-Oxo-OPC6-CoA  (cytosol)
   Genes: NP_415915.1 or NP_416728.1 or NP_416844.1 or NP_417321.2 or YP_026272.1
   KEGG R07895; MetaNetX MNXR111478

16. rxn07689, EC 2.3.1.16, 2.3.1.9
   Acetyl-CoA + (+)-7-Isojasmonic acid CoA <=> CoA + 3-Oxo-OPC4-CoA  (cytosol)
   Genes: NP_415915.1 or NP_416728.1 or NP_416844.1 or NP_417321.2 or YP_026272.1
   KEGG R07899; MetaNetX MNXR111482

17. rxn07727, EC 2.3.1.16, 2.3.1.9
   Acetyl-CoA + (4Z,7Z,10Z,13Z,16Z,19Z)-Docosahexaenoyl-CoA <=> CoA + (6Z,9Z,12Z,15Z,18Z,21Z)-3-Oxotetracosahexa-6,9,12,15,18,21-enoyl-CoA  (cytosol)
   Genes: NP_415915.1 or NP_416728.1 or NP_416844.1 or NP_417321.2 or YP_026272.1
   KEGG R07937; MetaNetX MNXR111520

18. rxn07743, EC 2.3.1.16, 2.3.1.9
   Acetyl-CoA + (4Z,7Z,10Z,13Z,16Z)-Docosapentaenoyl-CoA <=> CoA + (6Z,9Z,12Z,15Z,18Z)-3-Oxotetracosapenta-6,9,12,15,18-enoyl-CoA  (cytosol)
   Genes: NP_415915.1 or NP_416728.1 or NP_416844.1 or NP_417321.2 or YP_026272.1
   KEGG R07953; MetaNetX MNXR111536

19. 7-methyl-3-oxo-6-octenoyl-CoA:acetyl-CoA C-acyltransferase, EC 2.3.1.16, 2.3.1.9
   CoA + 7-Methyl-3-oxo-6-octenoyl-CoA <=> Acetyl-CoA + 5-Methylhex-4-enoyl-CoA  (cytosol)
   Genes: NP_415915.1 or NP_416728.1 or NP_416844.1 or NP_417321.2 or YP_026272.1
   KEGG R08091; MetaNetX MNXR111670

20. 3-methylcrotonyl-CoA:acetyl-CoA C-acyltransferase, EC 2.3.1.16, 2.3.1.9
   CoA + 5-Methyl-3-oxo-4-hexenoyl-CoA <=> H+ + Acetyl-CoA + Dimethylacryloyl-CoA  (cytosol)
   Genes: NP_415915.1 or NP_416728.1 or NP_416844.1 or NP_417321.2 or YP_026272.1
   KEGG R08095; MetaNetX MNXR111674

21. acetyl-CoA C-acyltransferase, putative / 3-ketoacyl-CoA thiolase, putative, EC 2.3.1.16, 2.3.1.9
   CoA + 3alpha,7alpha-Dihydroxy-5beta-24-oxocholestanoyl-CoA => Propionyl-CoA + Chenodeoxyglycocholoyl-CoA  (cytosol)
   Genes: NP_415915.1 or NP_416728.1 or NP_416844.1 or NP_417321.2 or YP_026272.1

22. 3-ketoacyl-CoA thiolase, EC 2.3.1.16, 2.3.1.9
   CoA + 3-Oxostearoyl-CoA => H+ + Acetyl-CoA + Palmitoyl-CoA  (cytosol)
   Genes: NP_415915.1 or NP_416728.1 or NP_416844.1 or NP_417321.2 or YP_026272.1